Metabolic pathways - Lacticaseibacillus rhamnosus LOCK908 (part 4 of 5)
KEGG pathway lrc01100
Organism: Lacticaseibacillus rhamnosus LOCK908 (Prokaryotes > Bacteria > Bacilli > Lacticaseibacillus)
Projected from a reference pathway through KEGG orthologs, so not all of it need apply to this organism.

[Further reactions]
  AMP <=> Adenine. AMP + Diphosphate <=> Adenine + 5-Phospho-alpha-D-ribose 1-diphosphate (R00190, EC 2.4.2.7). Catalysed by adenine phosphoribosyltransferase: LOCK908_1634.
  ATP <=> dATP. dATP + Thioredoxin disulfide + H2O <=> ATP + Thioredoxin (R02014, EC 1.17.4.2). Catalysed by ribonucleoside-triphosphate reductase (thioredoxin): LOCK908_2350.
  dATP <=> dADP. dATP + Pyruvate <=> dADP + Phosphoenolpyruvate (R01138, EC 2.7.1.40). Catalysed by pyruvate kinase: LOCK908_1427.
  dADP <=> dAMP. ATP + dAMP <=> ADP + dADP (R01547, EC 2.7.4.3). Catalysed by adenylate kinase: LOCK908_2536.
  Deoxyadenosine <=> Deoxyinosine. Deoxyadenosine + H2O <=> Deoxyinosine + Ammonia (R02556, EC 3.5.4.4). Catalysed by adenosine deaminase: LOCK908_2263.
  Deoxyadenosine <=> Adenine. Deoxyadenosine + Orthophosphate <=> Adenine + 2-Deoxy-D-ribose 1-phosphate (R02557, EC 2.4.2.1). Catalysed by purine-nucleoside phosphorylase: LOCK908_0313.
  ATP <=> dATP. ATP + Formate <=> dATP + CO2 + H2O (R11634, EC 1.1.98.6). Catalysed by ribonucleoside-triphosphate reductase (formate): LOCK908_0145.
  L-Methionine <=> L-Methionine S-oxide. L-Methionine + Thioredoxin disulfide + H2O <=> L-Methionine S-oxide + Thioredoxin (R02025, EC 1.8.4.14). Catalysed by L-methionine (R)-S-oxide reductase: LOCK908_1306.
  Cob(I)yrinate a,c diamide <=> Adenosyl cobyrinate a,c diamide. Cob(I)yrinate a,c diamide + ATP <=> Adenosyl cobyrinate a,c diamide + Triphosphate (R05220, EC 2.5.1.17). Catalysed by cob(I)alamin adenosyltransferase: LOCK908_2347.
  1-(5'-Phosphoribosyl)-5-amino-4-imidazolecarboxamide <=> 5-Amino-4-imidazolecarboxyamide. 1-(5'-Phosphoribosyl)-5-amino-4-imidazolecarboxamide + Diphosphate <=> 5-Amino-4-imidazolecarboxyamide + 5-Phospho-alpha-D-ribose 1-diphosphate (R04378, EC 2.4.2.7). Catalysed by adenine phosphoribosyltransferase: LOCK908_1634.
  Hypoxanthine <=> Deoxyinosine. Deoxyinosine + Orthophosphate <=> Hypoxanthine + 2-Deoxy-D-ribose 1-phosphate (R02748, EC 2.4.2.1). Catalysed by purine-nucleoside phosphorylase: LOCK908_0313.
  IMP <=> Hypoxanthine. IMP + Diphosphate <=> Hypoxanthine + 5-Phospho-alpha-D-ribose 1-diphosphate (R01132, EC 2.4.2.8). Catalysed by hypoxanthine phosphoribosyltransferase: LOCK908_2592.
  IMP <=> GMP. IMP + Ammonia + NADP+ <=> GMP + NADPH + H+ (R01134, EC 1.7.1.7). Catalysed by GMP reductase: LOCK908_0939.
  Dimethylallyl diphosphate <=> tRNA containing 6-isopentenyladenosine. Dimethylallyl diphosphate + tRNA adenine <=> Diphosphate + tRNA containing 6-isopentenyladenosine (R01122, EC 2.5.1.75). Catalysed by tRNA dimethylallyltransferase: LOCK908_1738.
  2-Oxobutanoate <=> Propanoyl-CoA. 2-Oxobutanoate + CoA <=> Propanoyl-CoA + Formate (R06987, EC 2.3.1.54). Catalysed by formate C-acetyltransferase: LOCK908_1479.
  D-Fructose 1-phosphate <=> Glycerone phosphate. D-Fructose 1-phosphate <=> Glycerone phosphate + D-Glyceraldehyde (R02568, EC 4.1.2.13). Catalysed by fructose-bisphosphate aldolase, class II: LOCK908_0188, LOCK908_0396, LOCK908_0410, LOCK908_0419, LOCK908_0455, LOCK908_0526.
  D-Fructose 1-phosphate <=> D-Fructose 1,6-bisphosphate. ATP + D-Fructose 1-phosphate <=> ADP + D-Fructose 1,6-bisphosphate (R13203, EC 2.7.1.56). Catalysed by 1-phosphofructokinase: LOCK908_1412.
  D-Mannose <=> D-Mannose 6-phosphate. Protein N(pi)-phospho-L-histidine + D-Mannose <=> Protein histidine + D-Mannose 6-phosphate (R02630, EC 2.7.1.191). Catalysed by mannose PTS system EIIA component: LOCK908_0338; mannose PTS system EIIAB component: LOCK908_2779, LOCK908_2854, LOCK908_2916; mannose PTS system EIIC component: LOCK908_0335, LOCK908_0492, LOCK908_2781, LOCK908_2856, LOCK908_2915; mannose PTS system EIID component: LOCK908_0336, LOCK908_0493, LOCK908_2780, LOCK908_2855, LOCK908_2914.
  D-Fructose <=> D-Fructose 1-phosphate. Protein N(pi)-phospho-L-histidine + D-Fructose <=> Protein histidine + D-Fructose 1-phosphate (R03232, EC 2.7.1.202). Catalysed by fructose PTS system EIIA component: LOCK908_0084, LOCK908_0456; fructose PTS system EIIB component: LOCK908_0457; fructose PTS system EIIBC or EIIC component: LOCK908_0083, LOCK908_0327, LOCK908_0411, LOCK908_0458, LOCK908_1411.
  alpha-D-Glucose <=> beta-D-Glucose (R01602, EC 5.1.3.3). Catalysed by aldose 1-epimerase: LOCK908_0640.
  beta-D-Glucose <=> beta-D-Glucose 6-phosphate. ATP + beta-D-Glucose <=> ADP + beta-D-Glucose 6-phosphate (R01600, EC 2.7.1.2). Catalysed by glucokinase: LOCK908_1741.
  alpha-D-Glucose <=> Dextrin. Dextrin + H2O <=> D-Glucose + Dextrin (R01791, EC 3.2.1.10). Catalysed by oligo-1,6-glucosidase: LOCK908_0429, LOCK908_0496, LOCK908_2758.
  alpha-D-Glucose 6-phosphate <=> alpha-D-Glucose. Protein N(pi)-phospho-L-histidine + D-Glucose <=> Protein histidine + alpha-D-Glucose 6-phosphate (R02738, EC 2.7.1.199). Catalysed by sugar PTS system EIIA component: LOCK908_0448, LOCK908_2789; maltose/glucose PTS system EIICB component: LOCK908_2785.
  CTP <=> CMP. CTP + H2O <=> CMP + Diphosphate (R00515, EC 3.6.1.-). Catalysed by nucleoside triphosphate pyrophosphatase: LOCK908_2287.
  Cytidine <=> Uridine. Cytidine + H2O <=> Uridine + Ammonia (R01878, EC 3.5.4.5). Catalysed by cytidine deaminase: LOCK908_1588.
  Cytidine <=> Cytosine. Cytidine + Orthophosphate <=> Cytosine + alpha-D-Ribose 1-phosphate (R02296, EC 2.4.2.2). Catalysed by pyrimidine-nucleoside phosphorylase: LOCK908_2262.
  CMP <=> Cytidine. ATP + Cytidine <=> ADP + CMP (R00513, EC 2.7.1.48). Catalysed by uridine kinase: LOCK908_1751.
  CMP <=> Cytidine. UTP + Cytidine <=> UDP + CMP (R00516). Catalysed by uridine kinase: LOCK908_1751.
  CMP <=> Cytidine. GTP + Cytidine <=> GDP + CMP (R00517, EC 2.7.1.48). Catalysed by uridine kinase: LOCK908_1751.
  CMP <=> Cytidine. dATP + Cytidine <=> dADP + CMP (R01548). Catalysed by uridine kinase: LOCK908_1751.
  CMP <=> Cytidine. dGTP + Cytidine <=> dGDP + CMP (R02091). Catalysed by uridine kinase: LOCK908_1751.
  CMP <=> Cytidine. dCTP + Cytidine <=> dCDP + CMP (R02371). Catalysed by uridine kinase: LOCK908_1751.
  CMP <=> Cytidine. dUTP + Cytidine <=> dUDP + CMP (R02372). Catalysed by uridine kinase: LOCK908_1751.
  CDP <=> CMP. ATP + CMP <=> ADP + CDP (R00512, EC 2.7.4.25). Catalysed by CMP/dCMP kinase: LOCK908_1440.
  CTP <=> dCTP. dCTP + Thioredoxin disulfide + H2O <=> CTP + Thioredoxin (R02022, EC 1.17.4.2). Catalysed by ribonucleoside-triphosphate reductase (thioredoxin): LOCK908_2350.
  dUTP <=> UTP. dUTP + Thioredoxin disulfide + H2O <=> UTP + Thioredoxin (R02023, EC 1.17.4.2). Catalysed by ribonucleoside-triphosphate reductase (thioredoxin): LOCK908_2350.
  dUDP <=> dUMP. ATP + dUMP <=> ADP + dUDP (R02098, EC 2.7.4.9). Catalysed by dTMP kinase: LOCK908_2316.
  dUMP <=> dCMP. dCMP + H2O <=> dUMP + Ammonia (R01663, EC 3.5.4.12). Catalysed by dCMP deaminase: LOCK908_1550.
  dUTP <=> UTP. UTP + Formate <=> dUTP + CO2 + H2O (R11635, EC 1.1.98.6). Catalysed by ribonucleoside-triphosphate reductase (formate): LOCK908_0145.
  CTP <=> dCTP. CTP + Formate <=> dCTP + CO2 + H2O (R11636, EC 1.1.98.6). Catalysed by ribonucleoside-triphosphate reductase (formate): LOCK908_0145.
  Glutaconyl-1-CoA <=> Crotonoyl-CoA. Glutaconyl-1-CoA <=> Crotonoyl-CoA + CO2 (R03028, EC 1.3.8.6, 7.2.4.5). Catalysed by carboxybiotin decarboxylase: LOCK908_1964.
  L-Serine <=> Dehydroalanine. L-Serine <=> Dehydroalanine + H2O (R00590, EC 4.3.1.17). Catalysed by L-serine dehydratase: LOCK908_1268, LOCK908_1269.
  L-Serine <=> 5,10-Methylenetetrahydromethanopterin. L-Serine + 5,6,7,8-Tetrahydromethanopterin <=> 5,10-Methylenetetrahydromethanopterin + Glycine + H2O (R09099, EC 2.1.2.1). Catalysed by glycine hydroxymethyltransferase: LOCK908_1223.
  Hydroxyproline <=> L-1-Pyrroline-3-hydroxy-5-carboxylate. Hydroxyproline + NAD+ <=> L-1-Pyrroline-3-hydroxy-5-carboxylate + NADH + H+ (R03291, EC 1.5.1.2). Catalysed by pyrroline-5-carboxylate reductase: LOCK908_1901.
  Hydroxyproline <=> L-1-Pyrroline-3-hydroxy-5-carboxylate. Hydroxyproline + NADP+ <=> L-1-Pyrroline-3-hydroxy-5-carboxylate + NADPH + H+ (R03293, EC 1.5.1.2). Catalysed by pyrroline-5-carboxylate reductase: LOCK908_1901.
  alpha-D-Ribose 1-phosphate <=> D-Ribose 5-phosphate (R01057, EC 5.4.2.2, 5.4.2.7). Catalysed by phosphoglucomutase: LOCK908_0986; phosphopentomutase: LOCK908_0312, LOCK908_2415.
  UMP <=> UTP. UTP + H2O <=> UMP + Diphosphate (R00662, EC 3.6.1.-). Catalysed by nucleoside triphosphate pyrophosphatase: LOCK908_2287.
  UMP <=> Uracil. UMP + Diphosphate <=> Uracil + 5-Phospho-alpha-D-ribose 1-diphosphate (R00966, EC 2.4.2.9). Catalysed by uracil phosphoribosyltransferase: LOCK908_1224; pyrimidine operon attenuation protein / uracil phosphoribosyltransferase: LOCK908_1520.
  UMP <=> Uridine. UTP + Uridine <=> UDP + UMP (R00967). Catalysed by uridine kinase: LOCK908_1751.
  UMP <=> Uridine. GTP + Uridine <=> GDP + UMP (R00968, EC 2.7.1.48). Catalysed by uridine kinase: LOCK908_1751.
  UMP <=> Uridine. ITP + Uridine <=> IDP + UMP (R00970). Catalysed by uridine kinase: LOCK908_1751.
  UMP <=> Uridine. dGTP + Uridine <=> dGDP + UMP (R01880). Catalysed by uridine kinase: LOCK908_1751.
  UMP <=> Uridine. dTTP + Uridine <=> dTDP + UMP (R02097). Catalysed by uridine kinase: LOCK908_1751.
  UMP <=> Uridine. dCTP + Uridine <=> dCDP + UMP (R02327). Catalysed by uridine kinase: LOCK908_1751.
  UMP <=> Uridine. dUTP + Uridine <=> dUDP + UMP (R02332). Catalysed by uridine kinase: LOCK908_1751.
  Thiamin diphosphate <=> Thiamin monophosphate. Thiamin diphosphate + H2O <=> Thiamin monophosphate + Orthophosphate (R00615, EC 3.6.1.-). Catalysed by ribosome biogenesis GTPase / thiamine phosphate phosphatase: LOCK908_1703.
  Thiamin diphosphate <=> Thiamin triphosphate. Thiamin diphosphate + ADP <=> Thiamin triphosphate + AMP (R11319, EC 2.7.4.3). Catalysed by adenylate kinase: LOCK908_2536.
  Inositol 1-phosphate <=> myo-Inositol. Inositol 1-phosphate + H2O <=> myo-Inositol + Orthophosphate (R01185, EC 3.1.3.25). Catalysed by myo-inositol-1(or 4)-monophosphatase: LOCK908_1377.
  myo-Inositol <=> 2,4,6/3,5-Pentahydroxycyclohexanone. myo-Inositol + NAD+ <=> 2,4,6/3,5-Pentahydroxycyclohexanone + NADH + H+ (R01183, EC 1.1.1.18). Catalysed by myo-inositol 2-dehydrogenase / D-chiro-inositol 1-dehydrogenase: LOCK908_0266, LOCK908_0267.
  2,4,6/3,5-Pentahydroxycyclohexanone <=> 3D-3,5/4-Trihydroxycyclohexane-1,2-dione. 2,4,6/3,5-Pentahydroxycyclohexanone <=> 3D-3,5/4-Trihydroxycyclohexane-1,2-dione + H2O (R02782, EC 4.2.1.44). Catalysed by inosose dehydratase: LOCK908_0268.
  3D-3,5/4-Trihydroxycyclohexane-1,2-dione <=> 5-Deoxy-D-glucuronate. 3D-3,5/4-Trihydroxycyclohexane-1,2-dione + H2O <=> 5-Deoxy-D-glucuronate (R08603, EC 3.7.1.22). Catalysed by 3D-(3,5/4)-trihydroxycyclohexane-1,2-dione acylhydrolase (decyclizing): LOCK908_0265.
  5-Deoxy-D-glucuronate <=> 2-Deoxy-5-keto-D-gluconic acid (R08503, EC 5.3.1.30). Catalysed by 5-deoxy-glucuronate isomerase: LOCK908_0263.
  Menaquinone <=> Menaquinol. Menaquinone + H+ + NADH <=> Menaquinol + NAD+ (R02964, EC 1.6.5.2). Catalysed by NAD(P)H dehydrogenase (quinone): LOCK908_1619, LOCK908_2605.
  Links Ubiquinol and Ubiquinone. 2 Ubiquinol + Oxygen + 4 H+ <=> 2 Ubiquinone + 2 H2O + 4 H+ (R11325, EC 7.1.1.7). Catalysed by cytochrome bd ubiquinol oxidase subunit I: LOCK908_0018, LOCK908_2261; cytochrome bd ubiquinol oxidase subunit II: LOCK908_0019, LOCK908_2260.
  meso-2,6-Diaminoheptanedioate <=> UDP-N-acetylmuramoyl-L-alanyl-gamma-D-glutamyl-meso-2,6-diaminopimelate. ATP + UDP-N-acetylmuramoyl-L-alanyl-D-glutamate + meso-2,6-Diaminoheptanedioate <=> ADP + Orthophosphate + UDP-N-acetylmuramoyl-L-alanyl-gamma-D-glutamyl-meso-2,6-diaminopimelate (R02788, EC 6.3.2.13). Catalysed by UDP-N-acetylmuramoyl-L-alanyl-D-glutamate--2,6-diaminopimelate ligase: LOCK908_0256.
  UDP-N-acetylmuramoyl-L-alanyl-gamma-D-glutamyl-meso-2,6-diaminopimelate <=> UDP-N-acetylmuramoyl-L-alanyl-D-glutamyl-6-carboxy-L-lysyl-D-alanyl-D-alanine. ATP + UDP-N-acetylmuramoyl-L-alanyl-gamma-D-glutamyl-meso-2,6-diaminopimelate + D-Alanyl-D-alanine <=> ADP + Orthophosphate + UDP-N-acetylmuramoyl-L-alanyl-D-glutamyl-6-carboxy-L-lysyl-D-alanyl-D-alanine (R04617, EC 6.3.2.10). Catalysed by UDP-N-acetylmuramoyl-tripeptide--D-alanyl-D-alanine ligase: LOCK908_2618.
  UDP-N-acetylmuramoyl-L-alanyl-D-glutamyl-6-carboxy-L-lysyl-D-alanyl-D-alanine <=> Undecaprenyl-diphospho-N-acetylmuramoyl-L-alanyl-D-glutamyl-meso-2,6-diaminopimeloyl-D-alanyl-D-alanine. UDP-N-acetylmuramoyl-L-alanyl-D-glutamyl-6-carboxy-L-lysyl-D-alanyl-D-alanine + di-trans,poly-cis-Undecaprenyl phosphate <=> UMP + Undecaprenyl-diphospho-N-acetylmuramoyl-L-alanyl-D-glutamyl-meso-2,6-diaminopimeloyl-D-alanyl-D-alanine (R05630, EC 2.7.8.13). Catalysed by phospho-N-acetylmuramoyl-pentapeptide-transferase: LOCK908_1334.
  Undecaprenyl-diphospho-N-acetylmuramoyl-L-alanyl-D-glutamyl-meso-2,6-diaminopimeloyl-D-alanyl-D-alanine <=> Undecaprenyl-diphospho-N-acetylmuramoyl-(N-acetylglucosamine)-L-alanyl-D-glutamyl-meso-2,6-diaminopimeloyl-D-alanyl-D-alanine. Undecaprenyl-diphospho-N-acetylmuramoyl-L-alanyl-D-glutamyl-meso-2,6-diaminopimeloyl-D-alanyl-D-alanine + UDP-N-acetyl-alpha-D-glucosamine <=> Undecaprenyl-diphospho-N-acetylmuramoyl-(N-acetylglucosamine)-L-alanyl-D-glutamyl-meso-2,6-diaminopimeloyl-D-alanyl-D-alanine + UDP (R05032, EC 2.4.1.227). Catalysed by UDP-N-acetylglucosamine--N-acetylmuramyl-(pentapeptide) pyrophosphoryl-undecaprenol N-acetylglucosamine transferase: LOCK908_1336.
  Sucrose <=> D-Glucose + D-Fructose. Sucrose + H2O <=> D-Fructose + D-Glucose (R00801, EC 3.2.1.10, 3.2.1.26). Catalysed by oligo-1,6-glucosidase: LOCK908_0429, LOCK908_0496, LOCK908_2758; beta-fructofuranosidase: LOCK908_2166.
  alpha,alpha'-Trehalose 6-phosphate <=> D-Glucose. H2O + alpha,alpha'-Trehalose 6-phosphate <=> D-Glucose + D-Glucose 6-phosphate (R00837, EC 3.2.1.122, 3.2.1.93). Catalysed by trehalose-6-phosphate hydrolase: LOCK908_0592; maltose-6'-phosphate glucosidase: LOCK908_0443, LOCK908_0464, LOCK908_2784.
  Cellobiose <=> D-Glucose. Cellobiose + H2O <=> 2 D-Glucose (R00306, EC 3.2.1.21). Catalysed by beta-glucosidase: LOCK908_0672.
  Cellodextrin <=> Cellobiose. Cellodextrin + (n-2) H2O <=> (n-2) D-Glucose + Cellobiose (R02887, EC 3.2.1.21). Catalysed by beta-glucosidase: LOCK908_0672.
  beta-D-Glucoside <=> D-Glucose. beta-D-Glucoside + H2O <=> D-Glucose + ROH (R03527, EC 3.2.1.21). Catalysed by beta-glucosidase: LOCK908_0672.
  3-Dehydro-L-gulonate <=> 3-Dehydro-L-gulonate 6-phosphate. 3-Dehydro-L-gulonate + ATP <=> 3-Dehydro-L-gulonate 6-phosphate + ADP (R07127, EC 2.7.1.53). Catalysed by L-xylulokinase: LOCK908_0405.
  L-Xylulose <=> L-Xylulose 5-phosphate. ATP + L-Xylulose <=> ADP + L-Xylulose 5-phosphate (R01901, EC 2.7.1.53). Catalysed by L-xylulokinase: LOCK908_0405.
  L-Xylulose <=> L-Xylulose 1-phosphate. ATP + L-Xylulose <=> ADP + L-Xylulose 1-phosphate (R01902, EC 2.7.1.5). Catalysed by rhamnulokinase: LOCK908_2752.
  L-Xylulose 1-phosphate <=> Glycolaldehyde. L-Xylulose 1-phosphate <=> Glycerone phosphate + Glycolaldehyde (R01785, EC 4.1.2.19). Catalysed by rhamnulose-1-phosphate aldolase: LOCK908_2046, LOCK908_2749.
  (Indol-3-yl)acetamide <=> Indole-3-acetate. (Indol-3-yl)acetamide + H2O <=> Indole-3-acetate + Ammonia (R03096, EC 3.5.1.4). Catalysed by amidase: LOCK908_2346.
  Nicotinate D-ribonucleotide <=> Nicotinate. Nicotinate D-ribonucleotide + Diphosphate + ADP + Orthophosphate <=> Nicotinate + 5-Phospho-alpha-D-ribose 1-diphosphate + ATP + H2O + H+ (R01724, EC 6.3.4.21). Catalysed by nicotinate phosphoribosyltransferase: LOCK908_1898, LOCK908_2841.
  Nicotinate D-ribonucleotide <=> Deamino-NAD+. Deamino-NAD+ + H2O <=> AMP + Nicotinate D-ribonucleotide (R03004, EC 3.6.1.22). Catalysed by NAD+ diphosphatase: LOCK908_0617.
  Nicotinate D-ribonucleoside <=> Nicotinate. Nicotinate D-ribonucleoside + Orthophosphate <=> Nicotinate + alpha-D-Ribose 1-phosphate + H+ (R02295, EC 2.4.2.1). Catalysed by purine-nucleoside phosphorylase: LOCK908_0313.
  NAD+ <=> NADP+. ATP + NAD+ <=> ADP + NADP+ (R00104, EC 2.7.1.23). Catalysed by NAD+ kinase: LOCK908_0931.
  NAD+ <=> Nicotinamide. NAD+ + Histone N6-acetyl-L-lysine + H2O <=> Nicotinamide + Histone-L-lysine + O-Acetyl-ADP-ribose + H+ (R10633, EC 2.3.1.286). Catalysed by NAD-dependent protein deacetylase/lipoamidase: LOCK908_1399, LOCK908_2675.
  NAD+ <=> Nicotinamide. NAD+ + Protein N6-acetyl-L-lysine + H2O <=> Nicotinamide + Protein lysine + O-Acetyl-ADP-ribose + H+ (R10634, EC 2.3.1.286). Catalysed by NAD-dependent protein deacetylase/lipoamidase: LOCK908_1399, LOCK908_2675.
  dGDP <=> dGTP. dGTP + Pyruvate <=> dGDP + Phosphoenolpyruvate (R01858, EC 2.7.1.40). Catalysed by pyruvate kinase: LOCK908_1427.
  dGDP <=> dGMP. ATP + dGMP <=> ADP + dGDP (R02090, EC 2.7.4.8). Catalysed by guanylate kinase: LOCK908_1711, LOCK908_2080.
  dCDP <=> dCMP. ATP + dCMP <=> ADP + dCDP (R01665, EC 2.7.4.25). Catalysed by CMP/dCMP kinase: LOCK908_1440.
  L-Alanine <=> D-Alanine (R00401, EC 5.1.1.1). Catalysed by alanine racemase: LOCK908_2615.
  2,3-Dihydroxytoluene <=> 2-Hydroxy-6-keto-2,4-heptadienoate. 2,3-Dihydroxytoluene + Oxygen <=> 2-Hydroxy-6-keto-2,4-heptadienoate (R04089, EC 1.13.11.2). Catalysed by catechol 2,3-dioxygenase: LOCK908_1215.
  Oxalate <=> Oxalyl-CoA. ATP + Oxalate + CoA <=> AMP + Diphosphate + Oxalyl-CoA (R01558, EC 6.2.1.8). Catalysed by oxalate---CoA ligase: LOCK908_2505.
  4-Guanidinobutanamide <=> 4-Guanidinobutanoate. 4-Guanidinobutanamide + H2O <=> 4-Guanidinobutanoate + Ammonia (R03180, EC 3.5.1.4). Catalysed by amidase: LOCK908_2346.
  Indole <=> L-Tryptophan. L-Serine + Indole <=> L-Tryptophan + H2O (R00674, EC 4.2.1.20). Catalysed by tryptophan synthase alpha chain: LOCK908_0090; tryptophan synthase beta chain: LOCK908_0091.
  Pyridoxamine phosphate <=> Pyridoxamine. ATP + Pyridoxamine <=> ADP + Pyridoxamine phosphate (R02493, EC 2.7.1.35). Catalysed by pyridoxine kinase: LOCK908_0585.
  D-Glucono-1,5-lactone <=> beta-D-Glucose. beta-D-Glucose + NAD+ <=> D-Glucono-1,5-lactone + NADH + H+ (R01520, EC 1.1.1.47). Catalysed by glucose 1-dehydrogenase: LOCK908_2249.
  D-Glucono-1,5-lactone <=> beta-D-Glucose. beta-D-Glucose + NADP+ <=> D-Glucono-1,5-lactone + NADPH + H+ (R01521, EC 1.1.1.47). Catalysed by glucose 1-dehydrogenase: LOCK908_2249.
  D-Gluconic acid <=> 6-Phospho-D-gluconate. ATP + D-Gluconic acid <=> ADP + 6-Phospho-D-gluconate (R01737, EC 2.7.1.12). Catalysed by gluconokinase: LOCK908_0275.
  2-Dehydro-3-deoxy-D-gluconate <=> (4S)-4,6-Dihydroxy-2,5-dioxohexanoate. 2-Dehydro-3-deoxy-D-gluconate + NAD+ <=> (4S)-4,6-Dihydroxy-2,5-dioxohexanoate + NADH + H+ (R01542, EC 1.1.1.127). Catalysed by 2-dehydro-3-deoxy-D-gluconate 5-dehydrogenase: LOCK908_2772.
  O-Phospho-L-serine <=> L-Cysteine. O-Phospho-L-serine + Hydrogen sulfide <=> L-Cysteine + Orthophosphate (R07274, EC 2.5.1.47). Catalysed by cysteine synthase: LOCK908_0561.
  Thiamine <=> 5-(2-Hydroxyethyl)-4-methylthiazole + 4-Amino-5-hydroxymethyl-2-methylpyrimidine. Thiamine + H2O <=> 4-Amino-5-hydroxymethyl-2-methylpyrimidine + 5-(2-Hydroxyethyl)-4-methylthiazole + H+ (R02133, EC 3.5.99.2). Catalysed by thiaminase (transcriptional activator TenA): LOCK908_0363.
  4-Amino-5-aminomethyl-2-methylpyrimidine <=> 4-Amino-5-hydroxymethyl-2-methylpyrimidine. 4-Amino-5-aminomethyl-2-methylpyrimidine + H2O <=> 4-Amino-5-hydroxymethyl-2-methylpyrimidine + Ammonia (R09993, EC 3.5.99.2). Catalysed by thiaminase (transcriptional activator TenA): LOCK908_0363.
  Thymine <=> Thymidine. Thymidine + Orthophosphate <=> Thymine + 2-Deoxy-D-ribose 1-phosphate (R01570, EC 2.4.2.2). Catalysed by pyrimidine-nucleoside phosphorylase: LOCK908_2262.
  Thymidine <=> dTMP. ATP + Thymidine <=> ADP + dTMP (R01567, EC 2.7.1.21). Catalysed by thymidine kinase: LOCK908_1218.
  dTTP <=> dTMP. dTTP + H2O <=> dTMP + Diphosphate (R11323, EC 3.6.1.-). Catalysed by nucleoside triphosphate pyrophosphatase: LOCK908_2287.
  Biotin <=> Biotinyl-5'-AMP. ATP + Biotin <=> Diphosphate + Biotinyl-5'-AMP (R01074, EC 6.3.4.15). Catalysed by BirA family transcriptional regulator, biotin operon repressor / biotin---[acetyl-CoA-carboxylase] ligase: LOCK908_0792.
  Biotinyl-5'-AMP <=> Holo-[carboxylase]. Biotinyl-5'-AMP + Apo-[carboxylase] <=> AMP + Holo-[carboxylase] (R05145, EC 6.3.4.15). Catalysed by BirA family transcriptional regulator, biotin operon repressor / biotin---[acetyl-CoA-carboxylase] ligase: LOCK908_0792.
  HCO3- <=> CO2. HCO3- + H+ <=> CO2 + H2O (R10092, EC 4.2.1.1). Catalysed by carbonic anhydrase: LOCK908_0614.
  Starch <=> Dextrin. Starch <=> Dextrin + Maltose (R02112, EC 3.2.1.133). Catalysed by cyclomaltodextrinase / maltogenic alpha-amylase / neopullulanase: LOCK908_1020.
  Cyclomaltodextrin <=> Maltodextrin. Cyclomaltodextrin + H2O <=> Maltodextrin (R03122, EC 3.2.1.54). Catalysed by cyclomaltodextrinase / maltogenic alpha-amylase / neopullulanase: LOCK908_1020.
  Maltodextrin <=> Maltose. Maltodextrin + H2O <=> Maltose (R11262, EC 3.2.1.133). Catalysed by cyclomaltodextrinase / maltogenic alpha-amylase / neopullulanase: LOCK908_1020.
  Maltose <=> D-Glucose. Maltose + Orthophosphate <=> D-Glucose + beta-D-Glucose 1-phosphate (R01555, EC 2.4.1.8). Catalysed by maltose phosphorylase: LOCK908_1021.
  S-Adenosyl-L-homocysteine <=> S-Inosyl-L-homocysteine. S-Adenosyl-L-homocysteine + H2O <=> S-Inosyl-L-homocysteine + Ammonia (R00193, EC 3.5.4.28). Catalysed by 5-methylthioadenosine/S-adenosylhomocysteine deaminase: LOCK908_0069.
  Tetrahydrobiopterin <=> 7,8-Dihydrobiopterin. Tetrahydrobiopterin + NADP+ <=> 7,8-Dihydrobiopterin + NADPH + H+ (R11765, EC 1.5.1.3). Catalysed by dihydrofolate reductase: LOCK908_1452.
  Naringenin 7-O-beta-D-glucoside <=> Naringin. Naringin + H2O <=> Naringenin 7-O-beta-D-glucoside + beta-L-Rhamnose (R13064, EC 3.2.1.40). Catalysed by alpha-L-rhamnosidase: LOCK908_2502.
  Naringenin <=> Naringenin 7-O-beta-D-glucoside. Naringenin 7-O-beta-D-glucoside + H2O <=> Naringenin + beta-D-Glucose (R13081, EC 3.2.1.21). Catalysed by beta-glucosidase: LOCK908_0672.
  (S)-4-Hydroxymandelonitrile <=> Dhurrin. Dhurrin + H2O <=> (S)-4-Hydroxymandelonitrile + beta-D-Glucose (R10035, EC 3.2.1.21). Catalysed by beta-glucosidase: LOCK908_0672.
  N-Acylsphingosine <=> Glucosylceramide. Glucosylceramide + H2O <=> D-Glucose + N-Acylsphingosine (R01498, EC 3.2.1.45). Catalysed by glucosylceramidase: LOCK908_0052.
  Reduced FMN <=> FMN. Reduced FMN + NADP+ <=> FMN + NADPH + H+ (R05706, EC 1.5.1.38). Catalysed by FMN reductase (NADPH): LOCK908_1974.
  Propanoate <=> Propanoyl phosphate. ATP + Propanoate <=> ADP + Propanoyl phosphate (R01353, EC 2.7.2.1). Catalysed by acetate kinase: LOCK908_0185, LOCK908_2243.
  D-Galactosamine 6-phosphate <=> D-Tagatose 6-phosphate. D-Galactosamine 6-phosphate + H2O <=> D-Tagatose 6-phosphate + Ammonia (R08365, EC 3.5.99.-). Catalysed by D-galactosamine 6-phosphate deaminase/isomerase: LOCK908_0330.
  D-Tagatose 6-phosphate <=> D-Tagatose 1,6-bisphosphate. D-Tagatose 6-phosphate + ATP <=> D-Tagatose 1,6-bisphosphate + ADP (R03236, EC 2.7.1.11, 2.7.1.144). Catalysed by 6-phosphofructokinase 1: LOCK908_1426; tagatose 6-phosphate kinase: LOCK908_0649.
  D-Tagatose 1,6-bisphosphate <=> D-Glyceraldehyde 3-phosphate. D-Tagatose 1,6-bisphosphate <=> Glycerone phosphate + D-Glyceraldehyde 3-phosphate (R01069, EC 4.1.2.40). Catalysed by tagatose 1,6-diphosphate aldolase: LOCK908_0650, LOCK908_2658.
  D-Tagatose 6-phosphate <=> D-Tagatose 1,6-bisphosphate. CTP + D-Tagatose 6-phosphate <=> CDP + D-Tagatose 1,6-bisphosphate (R03237, EC 2.7.1.11). Catalysed by 6-phosphofructokinase 1: LOCK908_1426.
  D-Tagatose 6-phosphate <=> D-Tagatose 1,6-bisphosphate. UTP + D-Tagatose 6-phosphate <=> UDP + D-Tagatose 1,6-bisphosphate (R03238, EC 2.7.1.11). Catalysed by 6-phosphofructokinase 1: LOCK908_1426.
  D-Tagatose 6-phosphate <=> D-Tagatose 1,6-bisphosphate. ITP + D-Tagatose 6-phosphate <=> IDP + D-Tagatose 1,6-bisphosphate (R03239, EC 2.7.1.11). Catalysed by 6-phosphofructokinase 1: LOCK908_1426.
  myo-Inositol 4-phosphate <=> myo-Inositol. myo-Inositol 4-phosphate + H2O <=> myo-Inositol + Orthophosphate (R01186, EC 3.1.3.25). Catalysed by myo-inositol-1(or 4)-monophosphatase: LOCK908_1377.
  Glycerone <=> Glycerone phosphate. Phosphoenolpyruvate + Glycerone <=> Pyruvate + Glycerone phosphate (R01012, EC 2.7.1.121). Catalysed by phosphoenolpyruvate---glycerone phosphotransferase subunit DhaK: LOCK908_0508; phosphoenolpyruvate---glycerone phosphotransferase subunit DhaL: LOCK908_0507; phosphoenolpyruvate---glycerone phosphotransferase subunit DhaM: LOCK908_0506.
  3,4-Dihydroxymandelaldehyde <=> 3,4-Dihydroxyphenylethyleneglycol. 3,4-Dihydroxyphenylethyleneglycol + NAD+ <=> 3,4-Dihydroxymandelaldehyde + NADH + H+ (R04880, EC 1.1.1.1). Catalysed by acetaldehyde dehydrogenase / alcohol dehydrogenase: LOCK908_0750.
  3'-Phosphoadenylyl sulfate <=> Adenylyl sulfate. 3'-Phosphoadenylyl sulfate + H2O <=> Adenylyl sulfate + Orthophosphate (R00508, EC 3.1.3.7). Catalysed by bifunctional oligoribonuclease and PAP phosphatase NrnA: LOCK908_0756, LOCK908_2858.
  Galactitol <=> Galactitol 1-phosphate. Galactitol + Protein N(pi)-phospho-L-histidine <=> Galactitol 1-phosphate + Protein histidine (R05570, EC 2.7.1.200). Catalysed by galactitol PTS system EIIA component: LOCK908_2657, LOCK908_2746; galactitol PTS system EIIB component: LOCK908_0433; galactitol PTS system EIIC component: LOCK908_0408, LOCK908_0432, LOCK908_2744.
  Lactose <=> Lactose 6'-phosphate. Protein N(pi)-phospho-L-histidine + Lactose <=> Protein histidine + Lactose 6'-phosphate (R04393, EC 2.7.1.207). Catalysed by lactose PTS system EIIA component: LOCK908_0318, LOCK908_0635; lactose PTS system EIICB component: LOCK908_0316, LOCK908_0633.
  Lactose 6'-phosphate <=> D-Galactose 6-phosphate. Lactose 6'-phosphate + H2O <=> beta-D-Glucose + D-Galactose 6-phosphate (R03256, EC 3.2.1.85). Catalysed by 6-phospho-beta-galactosidase: LOCK908_0319, LOCK908_0634.
  D-Galactose 6-phosphate <=> D-Tagatose 6-phosphate (R03240, EC 5.3.1.26). Catalysed by galactose-6-phosphate isomerase: LOCK908_0651, LOCK908_0652.
  Raffinose <=> Sucrose. Raffinose + H2O <=> D-Galactose + Sucrose (R01103, EC 3.2.1.22). Catalysed by alpha-galactosidase: LOCK908_1076, LOCK908_2141, LOCK908_2777.
  Raffinose <=> Melibiose. Raffinose + H2O <=> Melibiose + D-Fructose (R02410, EC 3.2.1.26). Catalysed by beta-fructofuranosidase: LOCK908_2166.
  Melibiose <=> D-Glucose. Melibiose + H2O <=> D-Galactose + D-Glucose (R01101, EC 3.2.1.22). Catalysed by alpha-galactosidase: LOCK908_1076, LOCK908_2141, LOCK908_2777.
  Stachyose <=> D-Gal alpha 1->6D-Gal alpha 1->6D-Glucose. Stachyose + H2O <=> D-Gal alpha 1->6D-Gal alpha 1->6D-Glucose + D-Fructose (R03635, EC 3.2.1.26). Catalysed by beta-fructofuranosidase: LOCK908_2166.
  D-Gal alpha 1->6D-Gal alpha 1->6D-Glucose <=> D-Galactose. D-Gal alpha 1->6D-Gal alpha 1->6D-Glucose + H2O <=> D-Galactose + Melibiose (R05549, EC 3.2.1.22). Catalysed by alpha-galactosidase: LOCK908_1076, LOCK908_2141, LOCK908_2777.
